Pathway: Lysine biosynthesis - Achromobacter sp. ES-001
KEGG pathway acha00300
Organism: Achromobacter sp. ES-001 (Prokaryotes > Bacteria > Betaproteobacteria > Achromobacter)
Genes are placed on KEGG's reference pathway by orthology. The organism may not use every step.
Class: Metabolism > Amino acid metabolism

## Lysine biosynthesis, succinyl-DAP pathway, aspartate => lysine (module M00016, complete in this genome)
Step 1: L-Aspartate => 4-Phospho-L-aspartate. ATP + L-Aspartate <=> ADP + 4-Phospho-L-aspartate (R00480, EC 2.7.2.4). Catalysed by aspartate kinase: KYT87_19150.
Step 2: 4-Phospho-L-aspartate => L-Aspartate 4-semialdehyde. L-Aspartate 4-semialdehyde + Orthophosphate + NADP+ <=> 4-Phospho-L-aspartate + NADPH + H+ (R02291, EC 1.2.1.11). Catalysed by aspartate-semialdehyde dehydrogenase: asd (KYT87_09730).
Step 3: L-Aspartate 4-semialdehyde => (2S,4S)-4-Hydroxy-2,3,4,5-tetrahydrodipicolinate. L-Aspartate 4-semialdehyde + Pyruvate <=> (2S,4S)-4-Hydroxy-2,3,4,5-tetrahydrodipicolinate + H2O (R10147, EC 4.3.3.7). Catalysed by 4-hydroxy-tetrahydrodipicolinate synthase: KYT87_05480, dapA (KYT87_19435), KYT87_22455, dapA (KYT87_26545), dapA (KYT87_28915).
Step 4: (2S,4S)-4-Hydroxy-2,3,4,5-tetrahydrodipicolinate => 2,3,4,5-Tetrahydrodipicolinate. 2,3,4,5-Tetrahydrodipicolinate + NAD+ + H2O <=> (2S,4S)-4-Hydroxy-2,3,4,5-tetrahydrodipicolinate + NADH + H+ (R04198, EC 1.17.1.8). Catalysed by 4-hydroxy-tetrahydrodipicolinate reductase: dapB (KYT87_05355). Alternatively: 2,3,4,5-Tetrahydrodipicolinate + NADP+ + H2O <=> (2S,4S)-4-Hydroxy-2,3,4,5-tetrahydrodipicolinate + NADPH + H+ (R04199, EC 1.17.1.8). Catalysed by 4-hydroxy-tetrahydrodipicolinate reductase: dapB.
Step 5: 2,3,4,5-Tetrahydrodipicolinate => N-Succinyl-2-L-amino-6-oxoheptanedioate. Succinyl-CoA + 2,3,4,5-Tetrahydrodipicolinate + H2O <=> CoA + N-Succinyl-2-L-amino-6-oxoheptanedioate (R04365, EC 2.3.1.117). Catalysed by 2,3,4,5-tetrahydropyridine-2,6-dicarboxylate N-succinyltransferase: dapD (KYT87_01850), dapD (KYT87_16985).
Step 6: N-Succinyl-2-L-amino-6-oxoheptanedioate <=> N-Succinyl-LL-2,6-diaminoheptanedioate. N-Succinyl-LL-2,6-diaminoheptanedioate + 2-Oxoglutarate <=> N-Succinyl-2-L-amino-6-oxoheptanedioate + L-Glutamate (R04475, EC 2.6.1.17). Catalysed by acetylornithine/N-succinyldiaminopimelate aminotransferase: KYT87_00385, KYT87_08480; N-succinyldiaminopimelate aminotransferase: dapC (KYT87_16980).
Step 7: N-Succinyl-LL-2,6-diaminoheptanedioate => LL-2,6-Diaminoheptanedioate. N-Succinyl-LL-2,6-diaminoheptanedioate + H2O <=> Succinate + LL-2,6-Diaminoheptanedioate (R02734, EC 3.5.1.18). Catalysed by succinyl-diaminopimelate desuccinylase: KYT87_06975, dapE (KYT87_16990).
Step 8: LL-2,6-Diaminoheptanedioate <=> meso-2,6-Diaminoheptanedioate (R02735, EC 5.1.1.7). Catalysed by diaminopimelate epimerase: dapF (KYT87_28605).
Step 9: meso-2,6-Diaminoheptanedioate => L-Lysine. meso-2,6-Diaminoheptanedioate <=> L-Lysine + CO2 (R00451, EC 4.1.1.20). Catalysed by diaminopimelate decarboxylase: lysA (KYT87_17325), lysA (KYT87_29100).

## Further reactions
* 2-Oxoadipate <=> L-2-Aminoadipate. L-2-Aminoadipate + 2-Oxoglutarate <=> 2-Oxoadipate + L-Glutamate (R01939, EC 2.6.1.39). Catalysed by 2-aminoadipate transaminase: KYT87_27975, KYT87_28925.
* meso-2,6-Diaminoheptanedioate => UDP-N-acetylmuramoyl-L-alanyl-gamma-D-glutamyl-meso-2,6-diaminopimelate. ATP + UDP-N-acetylmuramoyl-L-alanyl-D-glutamate + meso-2,6-Diaminoheptanedioate <=> ADP + Orthophosphate + UDP-N-acetylmuramoyl-L-alanyl-gamma-D-glutamyl-meso-2,6-diaminopimelate (R02788, EC 6.3.2.13). Catalysed by MurE/MurF fusion protein: murF (KYT87_03405).
* UDP-N-acetylmuramoyl-L-alanyl-gamma-D-glutamyl-meso-2,6-diaminopimelate => UDP-N-acetylmuramoyl-L-alanyl-D-glutamyl-6-carboxy-L-lysyl-D-alanyl-D-alanine. ATP + UDP-N-acetylmuramoyl-L-alanyl-gamma-D-glutamyl-meso-2,6-diaminopimelate + D-Alanyl-D-alanine <=> ADP + Orthophosphate + UDP-N-acetylmuramoyl-L-alanyl-D-glutamyl-6-carboxy-L-lysyl-D-alanyl-D-alanine (R04617, EC 6.3.2.10). Catalysed by MurE/MurF fusion protein: murF.
* L-Homoserine <=> L-Aspartate 4-semialdehyde. L-Homoserine + NAD+ <=> L-Aspartate 4-semialdehyde + NADH + H+ (R01773, EC 1.1.1.3). Catalysed by homoserine dehydrogenase: KYT87_08120.
* L-Homoserine <=> L-Aspartate 4-semialdehyde. L-Homoserine + NADP+ <=> L-Aspartate 4-semialdehyde + NADPH + H+ (R01775, EC 1.1.1.3). Catalysed by homoserine dehydrogenase: KYT87_08120.

## Modules complete in this genome
* Lysine biosynthesis, succinyl-DAP pathway, aspartate => lysine (M00016)
